A KEGG organism pathway
Organism: Burkholderia thailandensis 2003015869 (Prokaryotes > Bacteria > Betaproteobacteria > Burkholderia)
Genes are placed on KEGG's reference pathway by orthology. The organism may not use every step.

Reaction sequence 1
1. L-Arginine => N2-Succinyl-L-arginine. Succinyl-CoA + L-Arginine <=> CoA + N2-Succinyl-L-arginine (R00832, EC 2.3.1.109). Catalysed by arginine N-succinyltransferase: DR62_77, DR62_78.
2. N2-Succinyl-L-arginine => N2-Succinyl-L-ornithine. N2-Succinyl-L-arginine + 2 H2O <=> N2-Succinyl-L-ornithine + CO2 + 2 Ammonia (R04189, EC 3.5.3.23). Catalysed by succinylarginine dihydrolase: DR62_75.
3. N2-Succinyl-L-ornithine => N-Succinyl-L-glutamate 5-semialdehyde. N2-Succinyl-L-ornithine + 2-Oxoglutarate <=> N-Succinyl-L-glutamate 5-semialdehyde + L-Glutamate (R04217, EC 2.6.1.81). Catalysed by succinylornithine aminotransferase: DR62_79.
4. N-Succinyl-L-glutamate 5-semialdehyde => N-Succinyl-L-glutamate. N-Succinyl-L-glutamate 5-semialdehyde + NAD+ + H2O <=> N-Succinyl-L-glutamate + NADH + H+ (R05049, EC 1.2.1.71). Catalysed by succinylglutamic semialdehyde dehydrogenase: astD (DR62_76).
5. N-Succinyl-L-glutamate => L-Glutamate. N-Succinyl-L-glutamate + H2O <=> L-Glutamate + Succinate (R00411, EC 3.5.1.96). Catalysed by succinylglutamate desuccinylase: DR62_74.

Reaction sequence 2
1. L-Glutamate => L-Glutamyl 5-phosphate. ATP + L-Glutamate <=> ADP + L-Glutamyl 5-phosphate (R00239, EC 2.7.2.11). Catalysed by glutamate 5-kinase: DR62_720.
2. L-Glutamyl 5-phosphate => L-Glutamate 5-semialdehyde. L-Glutamate 5-semialdehyde + Orthophosphate + NADP+ <=> L-Glutamyl 5-phosphate + NADPH + H+ (R03313, EC 1.2.1.41). Catalysed by glutamate-5-semialdehyde dehydrogenase: DR62_651.
3. L-Glutamate 5-semialdehyde <=> (S)-1-Pyrroline-5-carboxylate. L-Glutamate 5-semialdehyde <=> (S)-1-Pyrroline-5-carboxylate + H2O (R03314). Non-enzymatic.
4. (S)-1-Pyrroline-5-carboxylate <=> L-Proline. L-Proline + NADP+ <=> (S)-1-Pyrroline-5-carboxylate + NADPH + H+ (R01251, EC 1.5.1.2). Catalysed by pyrroline-5-carboxylate reductase: DR62_580.

Reaction sequence 3
1. L-Proline => (S)-1-Pyrroline-5-carboxylate. L-Proline + Quinone <=> (S)-1-Pyrroline-5-carboxylate + Hydroquinone (R01253, EC 1.5.5.2). Catalysed by proline dehydrogenase: DR62_496; RHH-type transcriptional regulator, proline utilization regulon repressor / proline dehydrogenase / delta 1-pyrroline-5-carboxylate dehydrogenase: putA (DR62_1145).
2. (S)-1-Pyrroline-5-carboxylate <=> L-Glutamate 5-semialdehyde. L-Glutamate 5-semialdehyde <=> (S)-1-Pyrroline-5-carboxylate + H2O (R03314). Non-enzymatic.
3. L-Glutamate 5-semialdehyde => L-Glutamate. L-Glutamate 5-semialdehyde + NADP+ + H2O <=> L-Glutamate + NADPH + H+ (R13148, EC 1.2.1.88). Catalysed by RHH-type transcriptional regulator, proline utilization regulon repressor / proline dehydrogenase / delta 1-pyrroline-5-carboxylate dehydrogenase: putA.

Reaction sequence 4 (genes listed for only part of it)
1. L-Arginine => Agmatine. L-Arginine <=> Agmatine + CO2 (R00566, EC 4.1.1.19). Catalysed by arginine decarboxylase: DR62_2072.
2. Agmatine => Putrescine. Agmatine + H2O <=> Putrescine + Urea (R01157, EC 3.5.3.11). Catalysed by agmatinase: DR62_4397.
3. New starting compound: S-Adenosyl-L-methionine => S-Adenosylmethioninamine. Reaction R00178. No gene is listed for this step.
4. S-Adenosylmethioninamine + Putrescine => Spermidine. S-Adenosylmethioninamine + Putrescine <=> 5'-Methylthioadenosine + Spermidine (R01920, EC 2.5.1.16). Catalysed by spermidine synthase: DR62_3710, DR62_670.

Reaction sequence 5 (genes listed for only part of it)
1. Putrescine => gamma-L-Glutamylputrescine. Reaction R07414. No gene is listed for this step.
2. gamma-L-Glutamylputrescine => gamma-Glutamyl-gamma-aminobutyraldehyde. gamma-L-Glutamylputrescine + H2O + Oxygen <=> gamma-Glutamyl-gamma-aminobutyraldehyde + Ammonia + Hydrogen peroxide (R07415, EC 1.4.3.-). Catalysed by gamma-glutamylputrescine oxidase: DR62_3431, DR62_4410.
3. gamma-Glutamyl-gamma-aminobutyraldehyde => 4-(L-gamma-Glutamylamino)butanoate. gamma-Glutamyl-gamma-aminobutyraldehyde + NAD+ + H2O <=> 4-(L-gamma-Glutamylamino)butanoate + NADH + H+ (R07417, EC 1.2.1.99). Catalysed by 4-(gamma-glutamylamino)butanal dehydrogenase: DR62_4398. Alternatively: gamma-Glutamyl-gamma-aminobutyraldehyde + NADP+ + H2O <=> 4-(L-gamma-Glutamylamino)butanoate + NADPH + H+ (R07418, EC 1.2.1.99). Catalysed by 4-(gamma-glutamylamino)butanal dehydrogenase: DR62_4398.
4. 4-(L-gamma-Glutamylamino)butanoate => 4-Aminobutanoate. Reaction R07419. No gene is listed for this step.

Further reactions
- N4-Acetylaminobutanal => 4-Acetamidobutanoate. N4-Acetylaminobutanal + NAD+ + H2O <=> 4-Acetamidobutanoate + NADH + H+ (R05050, EC 1.2.1.3). Catalysed by aldehyde dehydrogenase (NAD+): DR62_2088, DR62_2965.
- (S)-1-Pyrroline-5-carboxylate <=> L-Proline. L-Proline + NAD+ <=> (S)-1-Pyrroline-5-carboxylate + NADH + H+ (R01248, EC 1.5.1.2). Catalysed by pyrroline-5-carboxylate reductase: DR62_580.
- 4-Guanidinobutanamide => 4-Guanidinobutanoate. 4-Guanidinobutanamide + H2O <=> 4-Guanidinobutanoate + Ammonia (R03180, EC 3.5.1.4). Catalysed by amidase: DR62_1050, DR62_2285, DR62_3511, DR62_3520, DR62_4843, DR62_5238.
- 4-Guanidinobutanoate <=> 4-Aminobutanoate. 4-Guanidinobutanoate + H2O <=> 4-Aminobutanoate + Urea (R01990, EC 3.5.3.7). Catalysed by guanidinobutyrase: DR62_5732.
- 4-Aminobutyraldehyde => 4-Aminobutanoate. 4-Aminobutyraldehyde + NADP+ + H2O <=> 4-Aminobutanoate + NADPH + H+ (R01986, EC 1.2.1.3). Catalysed by aldehyde dehydrogenase (NAD+): DR62_2088, DR62_2965.
- 4-Aminobutyraldehyde => 4-Aminobutanoate. 4-Aminobutyraldehyde + NAD+ + H2O <=> 4-Aminobutanoate + NADH + H+ (R02549, EC 1.2.1.19, 1.2.1.3). Catalysed by aldehyde dehydrogenase (NAD+): DR62_2088, DR62_2965; aminobutyraldehyde dehydrogenase: DR62_4611.
- Putrescine => N-Acetylputrescine. Acetyl-CoA + Putrescine <=> CoA + N-Acetylputrescine (R01154, EC 2.3.1.57). Catalysed by diamine N-acetyltransferase: DR62_1292.
- Putrescine => 4-Aminobutyraldehyde. Putrescine + Pyruvate <=> 4-Aminobutyraldehyde + L-Alanine (R08714, EC 2.6.1.113). Catalysed by putrescine---pyruvate transaminase: DR62_24, DR62_3986, DR62_4403.
- Creatinine => N-Methylhydantoin. Creatinine + H2O <=> N-Methylhydantoin + Ammonia (R02922, EC 3.5.4.21). Catalysed by cytosine/creatinine deaminase: DR62_4089.
- L-Glutamate 5-semialdehyde => L-Glutamate. L-Glutamate 5-semialdehyde + NAD+ + H2O <=> L-Glutamate + NADH + H+ (R00245, EC 1.2.1.88). Catalysed by RHH-type transcriptional regulator, proline utilization regulon repressor / proline dehydrogenase / delta 1-pyrroline-5-carboxylate dehydrogenase: putA.
- (S)-1-Pyrroline-5-carboxylate => L-Glutamate. (S)-1-Pyrroline-5-carboxylate + NAD+ + 2 H2O <=> L-Glutamate + NADH + H+ (R00707, EC 1.2.1.88). Catalysed by RHH-type transcriptional regulator, proline utilization regulon repressor / proline dehydrogenase / delta 1-pyrroline-5-carboxylate dehydrogenase: putA.
- L-1-Pyrroline-3-hydroxy-5-carboxylate => Hydroxyproline. Hydroxyproline + NAD+ <=> L-1-Pyrroline-3-hydroxy-5-carboxylate + NADH + H+ (R03291, EC 1.5.1.2). Catalysed by pyrroline-5-carboxylate reductase: DR62_580.
- L-1-Pyrroline-3-hydroxy-5-carboxylate => Hydroxyproline. Hydroxyproline + NADP+ <=> L-1-Pyrroline-3-hydroxy-5-carboxylate + NADPH + H+ (R03293, EC 1.5.1.2). Catalysed by pyrroline-5-carboxylate reductase: DR62_580.
- L-4-Hydroxyglutamate semialdehyde => L-erythro-4-Hydroxyglutamate. L-erythro-4-Hydroxyglutamate + NADH + H+ <=> L-4-Hydroxyglutamate semialdehyde + NAD+ + H2O (R05051, EC 1.2.1.88). Catalysed by RHH-type transcriptional regulator, proline utilization regulon repressor / proline dehydrogenase / delta 1-pyrroline-5-carboxylate dehydrogenase: putA.
- L-erythro-4-Hydroxyglutamate => (4R)-4-Hydroxy-2-oxoglutarate. D-Aspartate + (4R)-4-Hydroxy-2-oxoglutarate <=> Oxaloacetate + L-erythro-4-Hydroxyglutamate (R05053, EC 2.6.1.21). Catalysed by D-alanine transaminase: DR62_1575.
- L-1-Pyrroline-3-hydroxy-5-carboxylate => L-erythro-4-Hydroxyglutamate. L-1-Pyrroline-3-hydroxy-5-carboxylate + NAD+ + 2 H2O <=> L-erythro-4-Hydroxyglutamate + NADH + H+ (R04444, EC 1.2.1.88). Catalysed by RHH-type transcriptional regulator, proline utilization regulon repressor / proline dehydrogenase / delta 1-pyrroline-5-carboxylate dehydrogenase: putA.
- L-1-Pyrroline-3-hydroxy-5-carboxylate => L-erythro-4-Hydroxyglutamate. L-1-Pyrroline-3-hydroxy-5-carboxylate + NADP+ + 2 H2O <=> L-erythro-4-Hydroxyglutamate + NADPH + H+ (R04445, EC 1.2.1.88). Catalysed by RHH-type transcriptional regulator, proline utilization regulon repressor / proline dehydrogenase / delta 1-pyrroline-5-carboxylate dehydrogenase: putA.
- 1-Pyrroline-2-carboxylate => L-Proline. L-Proline + NAD+ <=> 1-Pyrroline-2-carboxylate + NADH + H+ (R01246, EC 1.5.1.1). Catalysed by 1-piperideine-2-carboxylate/1-pyrroline-2-carboxylate reductase [NAD(P)H]: DR62_3540.
- 1-Pyrroline-2-carboxylate => L-Proline. L-Proline + NADP+ <=> 1-Pyrroline-2-carboxylate + NADPH + H+ (R01249, EC 1.5.1.1). Catalysed by 1-piperideine-2-carboxylate/1-pyrroline-2-carboxylate reductase [NAD(P)H]: DR62_3540.
- Peptide => L-Proline. Peptide + H2O <=> L-Proline + Peptide (R00135, EC 3.4.11.5). Catalysed by proline iminopeptidase: DR62_4711.

Name of this pathway: Arginine and proline metabolism - Burkholderia thailandensis 2003015869
KEGG pathway btha00330
Class: Metabolism > Amino acid metabolism

Modules complete in this genome
- Proline biosynthesis, glutamate => proline (M00015)
- Arginine succinyltransferase pathway, arginine => glutamate (M00879)
- Proline degradation, proline => glutamate (M00970)
